KBase model GCF_001431725.1: Fatty acid biosynthesis
Organism: Halomonas huangheensis
20 reactions and 28 genes.
The model file names no subsystems; reactions are grouped by the subsystem or pathway that their identifiers have in BiGG, VMH, KEGG or MetaCyc, so a group may be only a fragment of its pathway.

1. biotin-carboxyl-carrier-protein:carbon-dioxide ligase (ADP-forming) (rxn06672_c0), EC 6.3.4.14
   ATP + H2CO3 + Holo-[carboxylase] <=> ADP + Phosphate + H+ + Carboxybiotin-carboxyl-carrier protein  (cytosol)
   Genes: AR456_RS01600 and AR456_RS11895 and AR456_RS11900

2. [Acyl-carrier-protein] acetyltransferase (rxn05458_c0)
   CoA + H+ + hexadecanoyl-acp <=> Palmitoyl-CoA + ACP  (cytosol)
   Genes: AR456_RS07655

3. Malonyl-CoA:[acyl-carrier-protein] S-malonyltransferase (rxn05465_c0), EC 2.3.1.39, 2.3.1.85, 2.3.1.86
   H+ + Malonyl-CoA + ACP <=> CoA + Malonyl-acyl-carrierprotein-  (cytosol)
   Genes: AR456_RS07655

4. butyryl-[acyl-carrier protein]:malonyl-[acyl-carrier-protein] C-acyltransferase (decarboxylating) (rxn05346_c0), EC 2.3.1.179, 2.3.1.180, 2.3.1.41
   Butyryl-ACP + Malonyl-acyl-carrierprotein- => CO2 + 3-Oxohexanoyl-[acp] + ACP  (cytosol)
   Genes: (AR456_RS07670 and AR456_RS09985 and AR456_RS07155 and AR456_RS17865 and AR456_RS12635) or AR456_RS01920

5. (3R)-3-Hydroxyhexanoyl-[acyl-carrier-protein]:NADP+ oxidoreductase (rxn05337_c0), EC 1.1.1.100, 2.3.1.85, 2.3.1.86
   NADP + D-3-Hydroxyhexanoyl-[acp] <=> NADPH + 3-Oxohexanoyl-[acp]  (cytosol)
   Genes: AR456_RS01835 and AR456_RS10130 and AR456_RS13120 and AR456_RS11545 and AR456_RS02180 and AR456_RS16930 and AR456_RS00390 and AR456_RS00360 and AR456_RS06455 and AR456_RS10125 and AR456_RS00725 and AR456_RS01985 and AR456_RS07660

6. acetyl-CoA:[acyl-carrier-protein] S-acetyltransferase (rxn05349_c0), EC 2.3.1.179, 2.3.1.180, 2.3.1.38
   Acetyl-CoA + ACP <=> CoA + Acetyl-ACP  (cytosol)
   Genes: AR456_RS07670 and AR456_RS09985 and AR456_RS07155 and AR456_RS17865 and AR456_RS12635

7. Acyl-[acyl-carrier-protein]:malonyl-[acyl-carrier-protein] C-acyltransferase (decarboxylating) (rxn05347_c0), EC 2.3.1.179, 2.3.1.180, 2.3.1.41
   Malonyl-acyl-carrierprotein- + Acetyl-ACP => CO2 + Acetoacetyl-ACP + ACP  (cytosol)
   Genes: (AR456_RS07670 and AR456_RS09985 and AR456_RS07155 and AR456_RS17865 and AR456_RS12635) or AR456_RS01920

8. (3R)-3-Hydroxybutanoyl-[acyl-carrier protein]:NADP+ oxidoreductase (rxn05339_c0), EC 1.1.1.100, 2.3.1.85, 2.3.1.86
   NADP + (R)-3-Hydroxybutanoyl-[acyl-carrier protein] <=> NADPH + Acetoacetyl-ACP  (cytosol)
   Genes: AR456_RS01835 and AR456_RS10130 and AR456_RS13120 and AR456_RS11545 and AR456_RS02180 and AR456_RS16930 and AR456_RS00390 and AR456_RS10125 and AR456_RS06455 and AR456_RS00360 and AR456_RS00725 and AR456_RS01985 and AR456_RS07660

9. hexanoyl-[acyl-carrier protein]:malonyl-[acyl-carrier-protein] C-acyltransferase (decarboxylating) (rxn05350_c0), EC 2.3.1.179, 2.3.1.180, 2.3.1.41
   H+ + Hexanoyl-ACP + Malonyl-acyl-carrierprotein- => CO2 + 3-oxooctanoyl-acp + ACP  (cytosol)
   Genes: (AR456_RS07670 and AR456_RS09985 and AR456_RS07155 and AR456_RS17865 and AR456_RS12635) or AR456_RS01920

10. (3R)-3-Hydroxyoctanoyl-[acyl-carrier-protein]:NADP+ oxidoreductase (rxn05341_c0), EC 1.1.1.100, 2.3.1.85, 2.3.1.86
   NADP + (R)-3-Hydroxyoctanoyl-[acyl-carrier protein] <=> NADPH + H+ + 3-oxooctanoyl-acp  (cytosol)
   Genes: AR456_RS01835 and AR456_RS10130 and AR456_RS13120 and AR456_RS11545 and AR456_RS02180 and AR456_RS16930 and AR456_RS00390 and AR456_RS00360 and AR456_RS06455 and AR456_RS00725 and AR456_RS07660 and AR456_RS01985 and AR456_RS10125

11. Decanoyl-[acyl-carrier protein]:malonyl-[acyl-carrier-protein] C-acyltransferase (decarboxylating) (rxn05348_c0), EC 2.3.1.179, 2.3.1.180, 2.3.1.41
   Decanoyl-ACP + Malonyl-acyl-carrierprotein- => CO2 + 3-oxododecanoyl-acp + ACP  (cytosol)
   Genes: (AR456_RS07670 and AR456_RS09985 and AR456_RS07155 and AR456_RS17865 and AR456_RS12635) or AR456_RS01920

12. (3R)-3-Hydroxydodecanoyl-[acyl-carrier-protein]:NADP+ oxidoreductase (rxn05340_c0), EC 1.1.1.100, 2.3.1.85, 2.3.1.86
   NADP + D-3-Hydroxydodecanoyl-[acp] <=> NADPH + 3-oxododecanoyl-acp  (cytosol)
   Genes: AR456_RS01835 and AR456_RS10130 and AR456_RS13120 and AR456_RS11545 and AR456_RS02180 and AR456_RS16930 and AR456_RS00390 and AR456_RS10125 and AR456_RS06455 and AR456_RS00360 and AR456_RS00725 and AR456_RS01985 and AR456_RS07660

13. dodecanoyl-[acyl-carrier-protein]:malonyl-[acyl-carrier-protein] C-acyltransferase (decarboxylating) (rxn05345_c0), EC 2.3.1.179, 2.3.1.180, 2.3.1.41
   Dodecanoyl-ACP + Malonyl-acyl-carrierprotein- => CO2 + 3-oxotetradecanoyl-acp + ACP  (cytosol)
   Genes: (AR456_RS07670 and AR456_RS09985 and AR456_RS07155 and AR456_RS17865 and AR456_RS12635) or AR456_RS01920

14. (3R)-3-Hydroxytetradecanoyl-[acyl-carrier-protein]:NADP+ oxidoreductase (rxn05342_c0), EC 1.1.1.100, 2.3.1.85, 2.3.1.86
   NADP + HMA <=> NADPH + 3-oxotetradecanoyl-acp  (cytosol)
   Genes: AR456_RS01835 and AR456_RS10130 and AR456_RS13120 and AR456_RS11545 and AR456_RS02180 and AR456_RS16930 and AR456_RS00390 and AR456_RS00360 and AR456_RS06455 and AR456_RS10125 and AR456_RS00725 and AR456_RS01985 and AR456_RS07660

15. Tetradecanoyl-[acyl-carrier protein]:malonyl-[acyl-carrier-protein] C-acyltransferase (decarboxylating) (rxn05344_c0), EC 2.3.1.179, 2.3.1.180, 2.3.1.41
   Myristoyl-ACP + Malonyl-acyl-carrierprotein- => CO2 + 3-oxohexadecanoyl-acp + ACP  (cytosol)
   Genes: (AR456_RS07670 and AR456_RS09985 and AR456_RS07155 and AR456_RS17865 and AR456_RS12635) or AR456_RS01920

16. (3R)-3-Hydroxypalmitoyl-[acyl-carrier-protein]:NADP+ oxidoreductase (rxn05336_c0), EC 1.1.1.100, 2.3.1.85, 2.3.1.86
   NADP + R-3-hydroxypalmitoyl-acyl-carrierprotein- <=> NADPH + 3-oxohexadecanoyl-acp  (cytosol)
   Genes: AR456_RS01835 and AR456_RS10130 and AR456_RS13120 and AR456_RS11545 and AR456_RS02180 and AR456_RS16930 and AR456_RS00390 and AR456_RS00360 and AR456_RS06455 and AR456_RS00725 and AR456_RS07660 and AR456_RS01985 and AR456_RS10125

17. Octanoyl-[acyl-carrier protein]:malonyl-[acyl-carrier-protein] C-acyltransferase (decarboxylating) (rxn05343_c0), EC 2.3.1.179, 2.3.1.180, 2.3.1.41
   Octanoyl-ACP + Malonyl-acyl-carrierprotein- => CO2 + 3-oxodecanoyl-acp + ACP  (cytosol)
   Genes: (AR456_RS07670 and AR456_RS09985 and AR456_RS07155 and AR456_RS17865 and AR456_RS12635) or AR456_RS01920

18. (3R)-3-Hydroxydecanoyl-[acyl-carrier-protein]:NADP+ oxidoreductase (rxn05338_c0), EC 1.1.1.100, 2.3.1.85, 2.3.1.86
   NADP + (R)-3-Hydroxydecanoyl-[acyl-carrier protein] <=> NADPH + H+ + 3-oxodecanoyl-acp  (cytosol)
   Genes: AR456_RS01835 and AR456_RS10130 and AR456_RS13120 and AR456_RS11545 and AR456_RS02180 and AR456_RS16930 and AR456_RS00390 and AR456_RS00360 and AR456_RS06455 and AR456_RS00725 and AR456_RS07660 and AR456_RS01985 and AR456_RS10125

19. fatty-acid--CoA ligase (hexadecenoate), peroxisomal (rxn09450_c0)
   ATP + CoA + hexadecenoate => PPi + AMP + Hexadecenoyl-CoA  (cytosol)
   Genes: AR456_RS11145 and AR456_RS04085 and AR456_RS00375 and AR456_RS06405 and AR456_RS07145

20. Palmitate:CoA ligase (AMP-forming) (rxn00947_c0), EC 6.2.1.3
   ATP + CoA + Palmitate => PPi + AMP + H+ + Palmitoyl-CoA  (cytosol)
   Genes: AR456_RS11145 and AR456_RS04085 and AR456_RS00375 and AR456_RS06405 and AR456_RS07145

Genes: AR456_RS07670, AR456_RS09985, AR456_RS07155, AR456_RS17865, AR456_RS12635, AR456_RS01920, AR456_RS01600, AR456_RS11895, AR456_RS11900, AR456_RS07655, AR456_RS01835, AR456_RS10130, AR456_RS13120, AR456_RS11545, AR456_RS02180, AR456_RS16930, AR456_RS00390, AR456_RS00360, AR456_RS06455, AR456_RS00725, AR456_RS07660, AR456_RS01985, AR456_RS10125, AR456_RS11145, AR456_RS04085, AR456_RS00375, AR456_RS06405, AR456_RS07145